One subsystem of 2862_or_mb1_mdr_rdr_dp_mb2_lib_bz_fix (JorgeAEP/JorgeEspejel_MasterThesis), a genome-scale metabolic model of an organism or community that the file does not name: 252 reactions and 173 genes (part 2 of 2).
The model file names no subsystems; reactions are grouped by the subsystem or pathway that their identifiers have in BiGG, VMH, KEGG or MetaCyc, so a group may be only a fragment of its pathway.

127. Manganese (Mn+2) transport in via proton symport (periplasm)
   H+ [periplasm] + Manganese [periplasm] => H+ [cytosol] + Manganese [cytosol]
   Genes: KJDHPH_02938

128. Methanesulfonate transport via ABC system (periplasm)
   ATP [cytosol] + H2O [cytosol] + Methanesulfonate [periplasm] => ADP [cytosol] + H+ [cytosol] + Methanesulfonate [cytosol] + Phosphate [cytosol]
   Genes: KJDHPH_00530 or KJDHPH_03974 or (KJDHPH_02698 and KJDHPH_02706) or (KJDHPH_02706 and KJDHPH_02707) or (KJDHPH_02706 and KJDHPH_03974) or (KJDHPH_02704 and KJDHPH_02706 and KJDHPH_02707) or (KJDHPH_04436 and KJDHPH_04437 and KJDHPH_04438)

129. Passive diffusion
   M-Xylene [periplasm] <=> M-Xylene [cytosol]

130. Nickel transport out via antiport (periplasm)
   H+ [periplasm] + Potassium [periplasm] + Nickel [cytosol] => H+ [cytosol] + Potassium [cytosol] + Nickel [periplasm]
   Genes: KJDHPH_03245 or (KJDHPH_03352 and KJDHPH_04938)

131. Nitrate transport via ABC system (periplasm), EC 3.6.3.26
   ATP [cytosol] + H2O [cytosol] + Nitrate [periplasm] => ADP [cytosol] + H+ [cytosol] + Nitrate [cytosol] + Phosphate [cytosol]
   Genes: KJDHPH_04437 or KJDHPH_05749 or (KJDHPH_02700 and KJDHPH_05327) or (KJDHPH_05328 and KJDHPH_05749) or (KJDHPH_05749 and KJDHPH_05750) or (KJDHPH_05749 and KJDHPH_05751) or (KJDHPH_05328 and KJDHPH_05749 and KJDHPH_05750) or (KJDHPH_05328 and KJDHPH_05749 and KJDHPH_05751) or (KJDHPH_05749 and KJDHPH_05750 and KJDHPH_05751) or (KJDHPH_05328 and KJDHPH_05749 and KJDHPH_05750 and KJDHPH_05751)

132. Nitrate transport in via proton symport (periplasm)
   H+ [periplasm] + Nitrate [periplasm] => H+ [cytosol] + Nitrate [cytosol]
   Genes: KJDHPH_05747

133. Oxaloacetate transport via proton symport 2 H  periplasm
   2 H+ [periplasm] + Oxaloacetate [periplasm] => 2 H+ [cytosol] + Oxaloacetate [cytosol]
   Genes: KJDHPH_01734

134. Orotate transport via proton symport (2 H) (periplasm)
   2 H+ [periplasm] + Orotate [periplasm] => 2 H+ [cytosol] + Orotate [cytosol]
   Genes: KJDHPH_01734

135. Oxalate:Formate antiporter (periplasm)
   Formate [cytosol] + Oxalate [periplasm] <=> Formate [periplasm] + Oxalate [cytosol]
   Genes: KJDHPH_01342

136. Phosphatidate transport via ABC system (n-C12:0, periplasm)
   ATP [cytosol] + H2O [cytosol] + 1,2-didodecanoyl-sn-glycerol 3-phosphate [cytosol] => ADP [cytosol] + H+ [cytosol] + 1,2-didodecanoyl-sn-glycerol 3-phosphate [periplasm] + Phosphate [cytosol]
   Genes: KJDHPH_01387 or KJDHPH_04317

137. Phosphatidate transport via ABC system (n-C14:0, periplasm)
   ATP [cytosol] + H2O [cytosol] + 1,2-ditetradecanoyl-sn-glycerol 3-phosphate [cytosol] => ADP [cytosol] + H+ [cytosol] + 1,2-ditetradecanoyl-sn-glycerol 3-phosphate [periplasm] + Phosphate [cytosol]
   Genes: KJDHPH_01387 or KJDHPH_04317

138. Phosphatidate transport via ABC system (n-C14:1, periplasm)
   ATP [cytosol] + H2O [cytosol] + 1,2-ditetradec-7-enoyl-sn-glycerol 3-phosphate [cytosol] => ADP [cytosol] + H+ [cytosol] + 1,2-ditetradec-7-enoyl-sn-glycerol 3-phosphate [periplasm] + Phosphate [cytosol]
   Genes: KJDHPH_01387 or KJDHPH_04317

139. Phosphatidate transport via ABC system (n-C16:0, periplasm)
   ATP [cytosol] + H2O [cytosol] + 1,2-dihexadecanoyl-sn-glycerol 3-phosphate [cytosol] => ADP [cytosol] + H+ [cytosol] + 1,2-dihexadecanoyl-sn-glycerol 3-phosphate [periplasm] + Phosphate [cytosol]
   Genes: KJDHPH_01387 or KJDHPH_04317

140. Phosphatidate transport via ABC system (n-C16:1, periplasm)
   ATP [cytosol] + H2O [cytosol] + 1,2-dihexadec-9-enoyl-sn-glycerol 3-phosphate [cytosol] => ADP [cytosol] + H+ [cytosol] + 1,2-dihexadec-9-enoyl-sn-glycerol 3-phosphate [periplasm] + Phosphate [cytosol]
   Genes: KJDHPH_01387 or KJDHPH_04317

141. Phosphatidate transport via ABC system (n-C18:0, periplasm)
   ATP [cytosol] + H2O [cytosol] + 1,2-dioctadecanoyl-sn-glycerol 3-phosphate [cytosol] => ADP [cytosol] + H+ [cytosol] + 1,2-dioctadecanoyl-sn-glycerol 3-phosphate [periplasm] + Phosphate [cytosol]
   Genes: KJDHPH_01387 or KJDHPH_04317

142. Phosphatidate transport via ABC system (n-C18:1, periplasm)
   ATP [cytosol] + H2O [cytosol] + 1,2-dioctadec-11-enoyl-sn-glycerol 3-phosphate [cytosol] => ADP [cytosol] + H+ [cytosol] + 1,2-dioctadec-11-enoyl-sn-glycerol 3-phosphate [periplasm] + Phosphate [cytosol]
   Genes: KJDHPH_01387 or KJDHPH_04317

143. Phosphatidylethanolamine transport via ABC system (n-C12:0, periplasm)
   ATP [cytosol] + H2O [cytosol] + Phosphatidylethanolamine (didodecanoyl, n-C12:0) [cytosol] => ADP [cytosol] + H+ [cytosol] + Phosphatidylethanolamine (didodecanoyl, n-C12:0) [periplasm] + Phosphate [cytosol]
   Genes: KJDHPH_01387 or KJDHPH_04317

144. Phosphatidylethanolamine transport via ABC system (n-C14:0, periplasm)
   ATP [cytosol] + H2O [cytosol] + Phosphatidylethanolamine (ditetradecanoyl, n-C14:0) [cytosol] => ADP [cytosol] + H+ [cytosol] + Phosphatidylethanolamine (ditetradecanoyl, n-C14:0) [periplasm] + Phosphate [cytosol]
   Genes: KJDHPH_01387 or KJDHPH_04317

145. Phosphatidylethanolamine transport via ABC system (n-C14:1, periplasm)
   ATP [cytosol] + H2O [cytosol] + Phosphatidylethanolamine (ditetradec-7-enoyl, n-C14:1) [cytosol] => ADP [cytosol] + H+ [cytosol] + Phosphatidylethanolamine (ditetradec-7-enoyl, n-C14:1) [periplasm] + Phosphate [cytosol]
   Genes: KJDHPH_01387 or KJDHPH_04317

146. Phosphatidylethanolamine transport via ABC system (n-C16:0, periplasm)
   ATP [cytosol] + H2O [cytosol] + Phosphatidylethanolamine (dihexadecanoyl, n-C16:0) [cytosol] => ADP [cytosol] + H+ [cytosol] + Phosphatidylethanolamine (dihexadecanoyl, n-C16:0) [periplasm] + Phosphate [cytosol]
   Genes: KJDHPH_01387 or KJDHPH_04317

147. Phosphatidylethanolamine transport via ABC system (n-C16:1, periplasm)
   ATP [cytosol] + H2O [cytosol] + Phosphatidylethanolamine (dihexadec-9enoyl, n-C16:1) [cytosol] => ADP [cytosol] + H+ [cytosol] + Phosphatidylethanolamine (dihexadec-9enoyl, n-C16:1) [periplasm] + Phosphate [cytosol]
   Genes: KJDHPH_01387 or KJDHPH_04317

148. Phosphatidylethanolamine transport via ABC system (n-C18:0, periplasm)
   ATP [cytosol] + H2O [cytosol] + Phosphatidylethanolamine (dioctadecanoyl, n-C18:0) [cytosol] => ADP [cytosol] + H+ [cytosol] + Phosphatidylethanolamine (dioctadecanoyl, n-C18:0) [periplasm] + Phosphate [cytosol]
   Genes: KJDHPH_01387 or KJDHPH_04317

149. Phosphatidylethanolamine transport via ABC system (n-C18:1, periplasm)
   ATP [cytosol] + H2O [cytosol] + Phosphatidylethanolamine (dioctadec-11-enoyl, n-C18:1) [cytosol] => ADP [cytosol] + H+ [cytosol] + Phosphatidylethanolamine (dioctadec-11-enoyl, n-C18:1) [periplasm] + Phosphate [cytosol]
   Genes: KJDHPH_01387 or KJDHPH_04317

150. Phosphatidylglycerol transport via ABC system (n-C12:0, periplasm)
   ATP [cytosol] + H2O [cytosol] + Phosphatidylglycerol (didodecanoyl, n-C12:0) [cytosol] => ADP [cytosol] + H+ [cytosol] + Phosphatidylglycerol (didodecanoyl, n-C12:0) [periplasm] + Phosphate [cytosol]
   Genes: KJDHPH_01387 or KJDHPH_04317

151. Phosphatidylglycerol transport via ABC system (n-C14:0, periplasm)
   ATP [cytosol] + H2O [cytosol] + Phosphatidylglycerol (ditetradecanoyl, n-C14:0) [cytosol] => ADP [cytosol] + H+ [cytosol] + Phosphatidylglycerol (ditetradecanoyl, n-C14:0) [periplasm] + Phosphate [cytosol]
   Genes: KJDHPH_01387 or KJDHPH_04317

152. Phosphatidylglycerol transport via ABC system (n-C14:1, periplasm)
   ATP [cytosol] + H2O [cytosol] + Phosphatidylglycerol (ditetradec-7-enoyl, n-C14:1) [cytosol] => ADP [cytosol] + H+ [cytosol] + Phosphatidylglycerol (ditetradec-7-enoyl, n-C14:1) [periplasm] + Phosphate [cytosol]
   Genes: KJDHPH_01387 or KJDHPH_04317

153. Phosphatidylglycerol transport via ABC system (n-C16:0, periplasm)
   ATP [cytosol] + H2O [cytosol] + Phosphatidylglycerol (dihexadecanoyl, n-C16:0) [cytosol] => ADP [cytosol] + H+ [cytosol] + Phosphatidylglycerol (dihexadecanoyl, n-C16:0) [periplasm] + Phosphate [cytosol]
   Genes: KJDHPH_01387 or KJDHPH_04317

154. Phosphatidylglycerol transport via ABC system (n-C16:1, periplasm)
   ATP [cytosol] + H2O [cytosol] + Phosphatidylglycerol (dihexadec-9-enoyl, n-C16:1) [cytosol] => ADP [cytosol] + H+ [cytosol] + Phosphatidylglycerol (dihexadec-9-enoyl, n-C16:1) [periplasm] + Phosphate [cytosol]
   Genes: KJDHPH_01387 or KJDHPH_04317

155. Phosphatidylglycerol transport via ABC system (n-C18:0, periplasm)
   ATP [cytosol] + H2O [cytosol] + Phosphatidylglycerol (dioctadecanoyl, n-C18:0) [cytosol] => ADP [cytosol] + H+ [cytosol] + Phosphatidylglycerol (dioctadecanoyl, n-C18:0) [periplasm] + Phosphate [cytosol]
   Genes: KJDHPH_01387 or KJDHPH_04317

156. Phosphatidylglycerol transport via ABC system (n-C18:1, periplasm)
   ATP [cytosol] + H2O [cytosol] + Phosphatidylglycerol (dioctadec-11-enoyl, n-C18:1) [cytosol] => ADP [cytosol] + H+ [cytosol] + Phosphatidylglycerol (dioctadec-11-enoyl, n-C18:1) [periplasm] + Phosphate [cytosol]
   Genes: KJDHPH_01387 or KJDHPH_04317

157. Phosphatidylglycerophosphate transport via ABC system (n-C12:0, periplasm)
   ATP [cytosol] + H2O [cytosol] + Phosphatidylglycerophosphate (didodecanoyl, n-C12:0) [cytosol] => ADP [cytosol] + H+ [cytosol] + Phosphatidylglycerophosphate (didodecanoyl, n-C12:0) [periplasm] + Phosphate [cytosol]
   Genes: KJDHPH_01387 or KJDHPH_04317

158. Phosphatidylglycerophosphate transport via ABC system (n-C14:0, periplasm)
   ATP [cytosol] + H2O [cytosol] + Phosphatidylglycerophosphate (ditetradecanoyl, n-C14:0) [cytosol] => ADP [cytosol] + H+ [cytosol] + Phosphatidylglycerophosphate (ditetradecanoyl, n-C14:0) [periplasm] + Phosphate [cytosol]
   Genes: KJDHPH_01387 or KJDHPH_04317

159. Phosphatidylglycerophosphate transport via ABC system (n-C14:1, periplasm)
   ATP [cytosol] + H2O [cytosol] + Phosphatidylglycerophosphate (ditetradec-7-enoyl, n-C14:1) [cytosol] => ADP [cytosol] + H+ [cytosol] + Phosphatidylglycerophosphate (ditetradec-7-enoyl, n-C14:1) [periplasm] + Phosphate [cytosol]
   Genes: KJDHPH_01387 or KJDHPH_04317

160. Phosphatidylglycerophosphate transport via ABC system (n-C16:0, periplasm)
   ATP [cytosol] + H2O [cytosol] + Phosphatidylglycerophosphate (dihexadecanoyl, n-C16:0) [cytosol] => ADP [cytosol] + H+ [cytosol] + Phosphatidylglycerophosphate (dihexadecanoyl, n-C16:0) [periplasm] + Phosphate [cytosol]
   Genes: KJDHPH_01387 or KJDHPH_04317

161. Phosphatidylglycerophosphate transport via ABC system (n-C16:1, periplasm)
   ATP [cytosol] + H2O [cytosol] + Phosphatidylglycerophosphate (dihexadec-9-enoyl, n-C16:1) [cytosol] => ADP [cytosol] + H+ [cytosol] + Phosphatidylglycerophosphate (dihexadec-9-enoyl, n-C16:1) [periplasm] + Phosphate [cytosol]
   Genes: KJDHPH_01387 or KJDHPH_04317

162. Phosphatidylglycerophosphate transport via ABC system (n-C18:0, periplasm)
   ATP [cytosol] + H2O [cytosol] + Phosphatidylglycerophosphate (dioctadecanoyl, n-C18:0) [cytosol] => ADP [cytosol] + H+ [cytosol] + Phosphatidylglycerophosphate (dioctadecanoyl, n-C18:0) [periplasm] + Phosphate [cytosol]
   Genes: KJDHPH_01387 or KJDHPH_04317

163. Phosphatidylglycerophosphate transport via ABC system (n-C18:1, periplasm)
   ATP [cytosol] + H2O [cytosol] + Phosphatidylglycerophosphate (dioctadec-11-enoyl, n-C18:1) [cytosol] => ADP [cytosol] + H+ [cytosol] + Phosphatidylglycerophosphate (dioctadec-11-enoyl, n-C18:1) [periplasm] + Phosphate [cytosol]
   Genes: KJDHPH_01387 or KJDHPH_04317

164. Protoheme transport via ABC system  periplasm to cytosol
   ATP [cytosol] + H2O [cytosol] + Protoheme [periplasm] => ADP [cytosol] + H+ [cytosol] + Protoheme [cytosol] + Phosphate [cytosol]
   Genes: KJDHPH_01616 and KJDHPH_01656 and KJDHPH_01657 and KJDHPH_01658

165. Inorganic diphosphatase (one proton translocation) (periplasm), EC 3.6.1.1
   H2O [cytosol] + Diphosphate [cytosol] => H+ [periplasm] + 2 Phosphate [cytosol]
   Genes: KJDHPH_04753

166. H+/Propionate symporter (periplasm)
   H+ [periplasm] + Propionate (n-C3:0) [periplasm] => H+ [cytosol] + Propionate (n-C3:0) [cytosol]
   Genes: KJDHPH_04647

167. Na+/Propionate symporter (periplasm)
   Sodium [periplasm] + Propionate (n-C3:0) [periplasm] => Sodium [cytosol] + Propionate (n-C3:0) [cytosol]
   Genes: KJDHPH_04647

168. Propanol transport in via proton symport (periplasm)
   H+ [periplasm] + 1-Propanol [periplasm] => H+ [cytosol] + 1-Propanol [cytosol]

169. L-Prolinylglycine (Pro-Gly) transport via ABC system (periplasm)
   ATP [cytosol] + H2O [cytosol] + L-Prolinylglycine [periplasm] => ADP [cytosol] + H+ [cytosol] + Phosphate [cytosol] + L-Prolinylglycine [cytosol]
   Genes: (KJDHPH_00766 and KJDHPH_00768 and KJDHPH_05597) or (KJDHPH_00766 and KJDHPH_00768 and KJDHPH_05597 and KJDHPH_05600) or (KJDHPH_00267 and KJDHPH_00768 and KJDHPH_00769 and KJDHPH_00770 and KJDHPH_00771) or (KJDHPH_00766 and KJDHPH_00768 and KJDHPH_00769 and KJDHPH_00770 and KJDHPH_00771)

170. L-proline transport via ABC system (periplasm)
   ATP [cytosol] + H2O [cytosol] + L-Proline [periplasm] => ADP [cytosol] + H+ [cytosol] + Phosphate [cytosol] + L-Proline [cytosol]
   Genes: KJDHPH_01081 or KJDHPH_02402 or (KJDHPH_00528 and KJDHPH_00710)

171. L-proline reversible transport via proton symport (periplasm)
   H+ [periplasm] + L-Proline [periplasm] => H+ [cytosol] + L-Proline [cytosol]
   Genes: KJDHPH_02525

172. Putrescine transport via ABC system (periplasm), EC 3.6.3.31
   ATP [cytosol] + H2O [cytosol] + Putrescine [periplasm] => ADP [cytosol] + H+ [cytosol] + Phosphate [cytosol] + Putrescine [cytosol]
   Genes: KJDHPH_00722 or KJDHPH_01121 or KJDHPH_02425 or KJDHPH_03119

173. Pyruvate reversible transport via proton symport (periplasm)
   H+ [periplasm] + Pyruvate [periplasm] => H+ [cytosol] + Pyruvate [cytosol]
   Genes: KJDHPH_04647

174. Pyruvate transport via sodium symport
   Sodium [periplasm] + Pyruvate [periplasm] => Sodium [cytosol] + Pyruvate [cytosol]
   Genes: KJDHPH_04647

175. P methyltoluene passive diffusion
   P-methyltoluene [periplasm] => P-methyltoluene [cytosol]

176. Quinate transport (periplasm)
   Quinate [periplasm] <=> Quinate [cytosol]

177. Quinateproton symport transport
   H+ [periplasm] + Quinate [periplasm] => H+ [cytosol] + Quinate [cytosol]
   Genes: KJDHPH_02525

178. R 3 Hydroxy acid transport diffusion C100   periplasm
   3 hydroxydecanoic acid [periplasm] <=> 3 hydroxydecanoic acid [cytosol]

179. R 3 Hydroxy acid transport diffusion C101   periplasm
   3 Hydroxy 4Z decenic acid [periplasm] <=> 3 Hydroxy 4Z decenic acid [cytosol]

180. R 3 Hydroxy acid transport diffusion C120   periplasm
   3 Hydroxydodecanoic acid [periplasm] <=> 3 Hydroxydodecanoic acid [cytosol]

181. R 3 Hydroxy acid transport diffusion C121d6   periplasm
   3 Hydroxydodecanoic 6 en acid [periplasm] <=> 3 Hydroxydodecanoic 6 en acid [cytosol]

182. R 3 Hydroxy acid transport diffusion C121   periplasm
   3 Hydroxydodecanoic 5 en acid [periplasm] <=> 3 Hydroxydodecanoic 5 en acid [cytosol]

183. R 3 Hydroxy acid transport diffusion C140   periplasm
   3 Hydroxytetradecanoic acid [periplasm] <=> 3 Hydroxytetradecanoic acid [cytosol]

184. R 3 Hydroxy acid transport diffusion C141   periplasm
   3 hydroxy 5Z tetradecenic acid [periplasm] <=> 3 hydroxy 5Z tetradecenic acid [cytosol]

185. R 3 Hydroxy acid transport diffusion C141   periplasm
   3 hydroxy cis myristol 7 en [periplasm] <=> 3 hydroxy cis myristol 7 en [cytosol]

186. R 3 Hydroxy acid transport diffusion C142   periplasm
   3 hydroxy 5Z 8Z tetradecedienic acid [periplasm] <=> 3 hydroxy 5Z 8Z tetradecedienic acid [cytosol]

187. R 3 Hydroxy acid transport diffusion C160   periplasm
   3 Hydroxyhexadecanoic acid [periplasm] <=> 3 Hydroxyhexadecanoic acid [cytosol]

188. R 3 Hydroxy acid transport diffusion C50   periplasm
   3 Hydroxypentanoic acid [periplasm] <=> 3 Hydroxypentanoic acid [cytosol]

189. R 3 Hydroxy acid transport diffusion C60   periplasm
   3 hydroxyhexanoic acid [periplasm] <=> 3 hydroxyhexanoic acid [cytosol]

190. R 3 Hydroxy acid transport diffusion C70   periplasm
   3 hydroxyheptanoic acid [periplasm] <=> 3 hydroxyheptanoic acid [cytosol]

191. R 3 Hydroxy acid transport diffusion C80   periplasm
   3 hydroxyoctanoic acid [periplasm] <=> 3 hydroxyoctanoic acid [cytosol]

192. R 3 Hydroxy acid transport diffusion C90   periplasm
   3 hydroxynonanoic acid [periplasm] <=> 3 hydroxynonanoic acid [cytosol]

193. R 3 Hydroxyphenyl acid transport diffusion C100   periplasm
   3 Hydroxy 10 phenyldecanoic acid [periplasm] <=> 3 Hydroxy 10 phenyldecanoic acid [cytosol]

194. R 3 Hydroxyphenyl acid transport diffusion C40   periplasm
   3 Hydroxyphenylbutanoic acid [periplasm] <=> 3 Hydroxyphenylbutanoic acid [cytosol]

195. R 3 Hydroxyphenyl acid transport diffusion C70   periplasm
   3 Hydroxy 7 phenylheptanoic acid [periplasm] <=> 3 Hydroxy 7 phenylheptanoic acid [cytosol]

196. R 3 Hydroxyphenyl acid transport diffusion C80   periplasm
   3 Hydroxy 8 phenyloctanoic acid [periplasm] <=> 3 Hydroxy 8 phenyloctanoic acid [cytosol]

197. R 3 Hydroxyphenyl acid transport diffusion C90   periplasm
   3 Hydroxy 9 phenylnonanoic acid [periplasm] <=> 3 Hydroxy 9 phenylnonanoic acid [cytosol]

198. R 3 Hydroxyacetylthio acid transport diffusion C60   periplasm
   3 Hydroxy 6acetylthiohexanoic acid [periplasm] <=> 3 Hydroxy 6acetylthiohexanoic acid [cytosol]

199. D-ribose transport via ABC system (periplasm), EC 3.6.3.17
   ATP [cytosol] + H2O [cytosol] + D-Ribose [periplasm] => ADP [cytosol] + H+ [cytosol] + Phosphate [cytosol] + D-Ribose [cytosol]
   Genes: KJDHPH_02638 or (KJDHPH_01505 and KJDHPH_01506) or (KJDHPH_02638 and KJDHPH_02888) or (KJDHPH_01504 and KJDHPH_01505 and KJDHPH_01506) or (KJDHPH_01504 and KJDHPH_01506 and KJDHPH_01507) or (KJDHPH_01504 and KJDHPH_01505 and KJDHPH_01506 and KJDHPH_01507)

200. Salmochelin S4 transport via ABC system periplasm
   ATP [cytosol] + H2O [cytosol] + Salmochelin-S4 [cytosol] => ADP [cytosol] + H+ [cytosol] + Phosphate [cytosol] + Salmochelin-S4 [periplasm]
   Genes: KJDHPH_00580

201. L-serine export via facilitated transport
   L-Serine [cytosol] => L-Serine [periplasm]
   Genes: KJDHPH_00089

202. Sulfite transport via ABC system (periplasm)
   ATP [cytosol] + H2O [cytosol] + Sulfite [periplasm] => ADP [cytosol] + H+ [cytosol] + Phosphate [cytosol] + Sulfite [cytosol]
   Genes: (KJDHPH_00538 and KJDHPH_01121) or (KJDHPH_00536 and KJDHPH_00538 and KJDHPH_01121) or (KJDHPH_00537 and KJDHPH_00538 and KJDHPH_00539 and KJDHPH_00544)

203. Spermidine transport via ABC system (periplasm), EC 3.6.3.31
   ATP [cytosol] + H2O [cytosol] + Spermidine [periplasm] => ADP [cytosol] + H+ [cytosol] + Phosphate [cytosol] + Spermidine [cytosol]
   Genes: KJDHPH_00722 or KJDHPH_01121 or KJDHPH_02425 or KJDHPH_03119

204. Sulfoacetate transport via ABC system (periplasm)
   ATP [cytosol] + H2O [cytosol] + Sulfoacetate [periplasm] => ADP [cytosol] + H+ [cytosol] + Phosphate [cytosol] + Sulfoacetate [cytosol]
   Genes: KJDHPH_00530 or KJDHPH_03974 or (KJDHPH_02698 and KJDHPH_02706) or (KJDHPH_02706 and KJDHPH_02707) or (KJDHPH_02706 and KJDHPH_03974) or (KJDHPH_02704 and KJDHPH_02706 and KJDHPH_02707) or (KJDHPH_04436 and KJDHPH_04437 and KJDHPH_04438)

205. Taurine transport via ABC system (periplasm), EC 3.6.3.36
   ATP [cytosol] + H2O [cytosol] + Taurine [periplasm] => ADP [cytosol] + H+ [cytosol] + Phosphate [cytosol] + Taurine [cytosol]
   Genes: KJDHPH_00530 or KJDHPH_04437 or (KJDHPH_04436 and KJDHPH_04437) or (KJDHPH_02704 and KJDHPH_02706 and KJDHPH_02707) or (KJDHPH_04436 and KJDHPH_04437 and KJDHPH_04438)

206. Trinitrotoluene transport via diffusion  periplasm to cytosol  irreversible
   2 4 6 Trinitrotoluene [periplasm] => 2 4 6 Trinitrotoluene [cytosol]

207. Toluene transport via diffusion
   Toluene [periplasm] => Toluene [cytosol]

208. Tetracycline transport
   H+ [periplasm] + Tetracycline [periplasm] => H+ [cytosol] + Tetracycline [cytosol]

209. Uracil transport in via proton symport (periplasm)
   H+ [periplasm] + Uracil [periplasm] => H+ [cytosol] + Uracil [cytosol]
   Genes: KJDHPH_00384

210. Urea transport via facilitate diffusion (periplasm)
   Urea [periplasm] <=> Urea [cytosol]

211. Uridine transport in via proton symport (periplasm)
   H+ [periplasm] + Uridine [periplasm] => H+ [cytosol] + Uridine [cytosol]

212. L-valine transport via ABC system (periplasm)
   ATP [cytosol] + H2O [cytosol] + L-Valine [periplasm] => ADP [cytosol] + H+ [cytosol] + Phosphate [cytosol] + L-Valine [cytosol]
   Genes: (KJDHPH_00528 and KJDHPH_00710) or (KJDHPH_02403 and KJDHPH_02619 and KJDHPH_02620) or (KJDHPH_00117 and KJDHPH_00118 and KJDHPH_01079 and KJDHPH_01829 and KJDHPH_02177) or (KJDHPH_01827 and KJDHPH_02618 and KJDHPH_02619 and KJDHPH_02799 and KJDHPH_04838) or (KJDHPH_02403 and KJDHPH_02618 and KJDHPH_02619 and KJDHPH_02620 and KJDHPH_02799) or (KJDHPH_02403 and KJDHPH_02618 and KJDHPH_02620 and KJDHPH_02799 and KJDHPH_03503) or (KJDHPH_02618 and KJDHPH_02619 and KJDHPH_02620 and KJDHPH_02621 and KJDHPH_02799)

213. Vanillateproton symport transport
   H+ [periplasm] + Vanillate [periplasm] => H+ [cytosol] + Vanillate [cytosol]
   Genes: KJDHPH_03862

214. Zinc transport out via antiport (periplasm)
   H+ [periplasm] + Potassium [periplasm] + Zinc [cytosol] => H+ [cytosol] + Potassium [cytosol] + Zinc [periplasm]
   Genes: KJDHPH_03245 or (KJDHPH_03352 and KJDHPH_04938)

215. 4-hydroxybenzoate transport out via antiporter
   4-Hydroxybenzoate [cytosol] + H+ [periplasm] => 4-Hydroxybenzoate [periplasm] + H+ [cytosol]
   Genes: KJDHPH_01688 and KJDHPH_01690

216. UHBZ1t LPAREN pp RPAREN
   4-Hydroxybenzoate [periplasm] + H+ [periplasm] => 4-Hydroxybenzoate [cytosol] + H+ [cytosol]
   Genes: KJDHPH_03348

217. L-arabinose transport via ABC system (periplasm), EC 3.6.3.17
   L-Arabinose [periplasm] + ATP [cytosol] + H2O [cytosol] => ADP [cytosol] + L-Arabinose [cytosol] + H+ [cytosol] + Phosphate [cytosol]
   Genes: KJDHPH_02748 and KJDHPH_02749 and KJDHPH_02750

218. L-arabinose transport via proton antiport (periplasm)
   L-Arabinose [cytosol] + H+ [periplasm] => L-Arabinose [periplasm] + H+ [cytosol]
   Genes: KJDHPH_02029 or KJDHPH_05679

219. Arginine/ornithine antiporter (periplasm)
   L-Arginine [periplasm] + Ornithine [cytosol] <=> L-Arginine [cytosol] + Ornithine [periplasm]

220. L-arginine transport out via proton antiport (cytoplasm to periplasm)
   L-Arginine [cytosol] + H+ [periplasm] => L-Arginine [periplasm] + H+ [cytosol]
   Genes: KJDHPH_00689

221. L-arginine transport via ABC system (periplasm), EC 3.6.3.21
   L-Arginine [periplasm] + ATP [cytosol] + H2O [cytosol] => ADP [cytosol] + L-Arginine [cytosol] + H+ [cytosol] + Phosphate [cytosol]
   Genes: KJDHPH_00710 or KJDHPH_04525 or (KJDHPH_00528 and KJDHPH_00710) or (KJDHPH_00710 and KJDHPH_02837) or (KJDHPH_00710 and KJDHPH_02838) or (KJDHPH_04329 and KJDHPH_04330 and KJDHPH_04331 and KJDHPH_04333)

222. Ornithine transport via ABC system (periplasm), EC 3.6.3.21
   ATP [cytosol] + H2O [cytosol] + Ornithine [periplasm] => ADP [cytosol] + H+ [cytosol] + Ornithine [cytosol] + Phosphate [cytosol]
   Genes: KJDHPH_00710 or (KJDHPH_00709 and KJDHPH_00710) or (KJDHPH_00710 and KJDHPH_02837) or (KJDHPH_04329 and KJDHPH_04330 and KJDHPH_04331 and KJDHPH_04333)

223. Arsenate reversible transport via symport (periplasm)
   Arsenate [periplasm] + H+ [periplasm] => Arsenate [cytosol] + H+ [cytosol]
   Genes: KJDHPH_02501

224. Arsenate transporter via sodium antiport (periplasm)
   Arsenate [cytosol] + Sodium [periplasm] => Arsenate [periplasm] + Sodium [cytosol]
   Genes: KJDHPH_02772

225. Choline transport via ABC system (periplasm)
   ATP [cytosol] + Choline [periplasm] + H2O [cytosol] => ADP [cytosol] + Choline [cytosol] + H+ [cytosol] + Phosphate [cytosol]
   Genes: KJDHPH_01081

226. Choline transport via proton antiport (periplasm)
   Choline [cytosol] + H+ [periplasm] => Choline [periplasm] + H+ [cytosol]
   Genes: KJDHPH_02960

227. Chromate transport via ABC system (periplasm)
   ATP [cytosol] + Chromate [periplasm] + H2O [cytosol] => ADP [cytosol] + Chromate [cytosol] + H+ [cytosol] + Phosphate [cytosol]
   Genes: (KJDHPH_00538 and KJDHPH_01121) or (KJDHPH_00536 and KJDHPH_00538 and KJDHPH_01121) or (KJDHPH_00537 and KJDHPH_00538 and KJDHPH_00539 and KJDHPH_00544)

228. Chromate transport out via proton antiport (cytoplasm to periplasm)
   Chromate [cytosol] + H+ [periplasm] => Chromate [periplasm] + H+ [cytosol]
   Genes: KJDHPH_03025 or KJDHPH_04431

229. L-cysteine export via ABC system (cytoplasm to periplasm), EC 3.6.3.21
   ATP [cytosol] + L-Cysteine [cytosol] + H2O [cytosol] => ADP [cytosol] + L-Cysteine [periplasm] + H+ [cytosol] + Phosphate [cytosol]
   Genes: KJDHPH_03733 or (KJDHPH_01856 and KJDHPH_03733)

230. L-cysteine uptake via ABC system (periplasm), EC 3.6.3.21
   ATP [cytosol] + L-Cysteine [periplasm] + H2O [cytosol] => ADP [cytosol] + L-Cysteine [cytosol] + H+ [cytosol] + Phosphate [cytosol]
   Genes: KJDHPH_00710 and KJDHPH_05184 and KJDHPH_05206

231. L-cysteine export via facilitated transport
   L-Cysteine [cytosol] => L-Cysteine [periplasm]
   Genes: KJDHPH_00089 or KJDHPH_00950 or KJDHPH_04519

232. D-arabinose transport via ABC system (periplasm)
   D Arabinose [periplasm] + ATP [cytosol] + H2O [cytosol] => ADP [cytosol] + D Arabinose [cytosol] + H+ [cytosol] + Phosphate [cytosol]
   Genes: KJDHPH_02748 and KJDHPH_02749 and KJDHPH_02750

233. D-arabinose transport via proton antiport (periplasm)
   D Arabinose [cytosol] + H+ [periplasm] => D Arabinose [periplasm] + H+ [cytosol]
   Genes: KJDHPH_02029 or KJDHPH_05679

234. Iron (II) transport via ABC system (GTP) (periplasm)
   Fe2+ [periplasm] + GTP [cytosol] + H2O [cytosol] => Fe2+ [cytosol] + GDP [cytosol] + H+ [cytosol] + Phosphate [cytosol]
   Genes: KJDHPH_01523 or KJDHPH_01584

235. Iron(II) transport out via antiport (periplasm)
   Fe2+ [cytosol] + H+ [periplasm] + Potassium [periplasm] => Fe2+ [periplasm] + H+ [cytosol] + Potassium [cytosol]
   Genes: KJDHPH_03245 or (KJDHPH_03352 and KJDHPH_04938)

236. Glycine betaine transport via ABC system (periplasm)
   ATP [cytosol] + Glycine betaine [periplasm] + H2O [cytosol] => ADP [cytosol] + Glycine betaine [cytosol] + H+ [cytosol] + Phosphate [cytosol]
   Genes: KJDHPH_01081

237. Glycine betaine transport via proton antiport (periplasm)
   Glycine betaine [cytosol] + H+ [periplasm] => Glycine betaine [periplasm] + H+ [cytosol]
   Genes: KJDHPH_02960

238. Glycine betaine transport via proton symport (periplasm)
   Glycine betaine [periplasm] + H+ [periplasm] => Glycine betaine [cytosol] + H+ [cytosol]
   Genes: KJDHPH_02525

239. Glutathione export via ABC system (cytoplasm to periplasm)
   ATP [cytosol] + Reduced glutathione [cytosol] + H2O [cytosol] => ADP [cytosol] + Reduced glutathione [periplasm] + H+ [cytosol] + Phosphate [cytosol]
   Genes: KJDHPH_01778 or KJDHPH_03733 or (KJDHPH_01856 and KJDHPH_03733)

240. Reduced glutathione via ABC system (periplasm)
   ATP [cytosol] + Reduced glutathione [periplasm] + H2O [cytosol] => ADP [cytosol] + Reduced glutathione [cytosol] + H+ [cytosol] + Phosphate [cytosol]
   Genes: (KJDHPH_00262 and KJDHPH_00784 and KJDHPH_03955 and KJDHPH_04706) or (KJDHPH_00262 and KJDHPH_03955 and KJDHPH_04706 and KJDHPH_05600)

241. L-homoserineserine efflux via proton symport
   H+ [periplasm] + L-Homoserine [cytosol] => H+ [cytosol] + L-Homoserine [periplasm]
   Genes: KJDHPH_00738 or KJDHPH_02583

242. L homoserine via proton symport
   H+ [periplasm] + L-Homoserine [periplasm] => H+ [cytosol] + L-Homoserine [cytosol]

243. L-lysine transport via ABC system (periplasm), EC 3.6.3.21
   ATP [cytosol] + H2O [cytosol] + L-Lysine [periplasm] => ADP [cytosol] + H+ [cytosol] + L-Lysine [cytosol] + Phosphate [cytosol]
   Genes: KJDHPH_00710 or (KJDHPH_00709 and KJDHPH_00710) or (KJDHPH_00710 and KJDHPH_02837) or (KJDHPH_00710 and KJDHPH_02838) or (KJDHPH_04329 and KJDHPH_04330 and KJDHPH_04331 and KJDHPH_04333)

244. L-lysine transport out via proton antiport (cytoplasm to periplasm)
   H+ [periplasm] + L-Lysine [cytosol] => H+ [cytosol] + L-Lysine [periplasm]
   Genes: KJDHPH_00689 or KJDHPH_04377

245. L-phenylalanine reversible transport via proton symport (periplasm)
   H+ [periplasm] + L-Phenylalanine [periplasm] => H+ [cytosol] + L-Phenylalanine [cytosol]
   Genes: KJDHPH_01521 or KJDHPH_04622

246. L-phenylalanine transport out (periplasm)
   L-Phenylalanine [cytosol] => L-Phenylalanine [periplasm]
   Genes: KJDHPH_01521

247. L-threonine transport via ABC system (periplasm)
   ATP [cytosol] + H2O [cytosol] + L-Threonine [periplasm] => ADP [cytosol] + H+ [cytosol] + Phosphate [cytosol] + L-Threonine [cytosol]
   Genes: (KJDHPH_02403 and KJDHPH_02619 and KJDHPH_02620) or (KJDHPH_02403 and KJDHPH_02618 and KJDHPH_02619 and KJDHPH_02620 and KJDHPH_02799) or (KJDHPH_02403 and KJDHPH_02618 and KJDHPH_02620 and KJDHPH_02799 and KJDHPH_03503) or (KJDHPH_02618 and KJDHPH_02619 and KJDHPH_02620 and KJDHPH_02621 and KJDHPH_02799)

248. L-threonine efflux transport via proton antiport (periplasm)
   H+ [periplasm] + L-Threonine [cytosol] => H+ [cytosol] + L-Threonine [periplasm]
   Genes: KJDHPH_02583

249. L-tryptophan reversible transport via proton symport (periplasm)
   H+ [periplasm] + L-Tryptophan [periplasm] => H+ [cytosol] + L-Tryptophan [cytosol]
   Genes: KJDHPH_01521 or KJDHPH_04622

250. L-tryptophan transport out (periplasm)
   L-Tryptophan [cytosol] => L-Tryptophan [periplasm]
   Genes: KJDHPH_01521

251. L-tyrosine reversible transport via proton symport (periplasm)
   H+ [periplasm] + L-Tyrosine [periplasm] => H+ [cytosol] + L-Tyrosine [cytosol]
   Genes: KJDHPH_01521 or KJDHPH_04622

252. L-tyrosine transport out (periplasm)
   L-Tyrosine [cytosol] => L-Tyrosine [periplasm]
   Genes: KJDHPH_01521

Subsystem: Transport, Inner Membrane